One subsystem of EMBL GEMs Corynebacterium ammoniagenes DSM 20306 DSM 20306 9 6, a genome-scale metabolic model of Corynebacterium ammoniagenes DSM 20306 DSM 20306 9 6: 47 reactions and 27 genes.
The model file names no subsystems; reactions are grouped by the subsystem or pathway that their identifiers have in BiGG, VMH, KEGG or MetaCyc, so a group may be only a fragment of its pathway.

- 2 D-Alanine + ATP ⇌ ADP + D-Alanyl-D-alanine + H+ + Phosphate in the cytosol. D-alanine-D-alanine ligase (reversible) (EC 6.3.2.4), encoded by WP_003845228.1 or WP_003848883.1.
- D-Alanyl-D-alanine + ATP + UDP-N-acetylmuramoyl-L-alanyl-D-gamma-glutamyl-meso-2,6-diaminopimelate → ADP + H+ + Phosphate + UDP-N-acetylmuramoyl-L-alanyl-D-glutamyl-meso-2,6-diaminopimeloyl-D-alanyl-D-alanine in the cytosol. UDP-N-acetylmuramoyl-L-alanyl-D-glutamyl-meso-2,6-diaminopimeloyl-D-alanyl-D-alanine synthetase (EC 6.3.2.10), encoded by WP_003845220.1.
- Undecaprenyl phosphate + UDP-N-acetylmuramoyl-L-alanyl-D-glutamyl-meso-2,6-diaminopimeloyl-D-alanyl-D-alanine → Undecaprenyl-diphospho-N-acetylmuramoyl-L-alanyl-D-glutamyl-meso-2,6-diaminopimeloyl-D-alanyl-D-alanine + UMP in the cytosol. Phospho-N-acetylmuramoyl-pentapeptide-transferase (meso-2,6-diaminopimelate) (EC 2.7.8.13), encoded by WP_003845221.1.
- UDP-N-acetyl-D-glucosamine + Undecaprenyl-diphospho-N-acetylmuramoyl-L-alanyl-D-glutamyl-meso-2,6-diaminopimeloyl-D-alanyl-D-alanine → H+ + Undecaprenyl-diphospho-N-acetylmuramoyl-(N-acetylglucosamine)-L-ala-D-glu-meso-2,6-diaminopimeloyl-D-ala-D-ala + UDP in the cytosol. UDP-N-acetylglucosamine-N-acetylmuramyl-(pentapeptide)pyrophosphoryl-undecaprenol N-acetylglucosamine transferase (EC 2.4.1.227), encoded by WP_003845225.1.
- Ethanolamine → Acetaldehyde + Ammonium in the cytosol. Ethanolamine ammonia-lyase (EC 4.3.1.7), no gene assigned.
- Decanoyl-CoA (n-C10:0CoA) + H2O → Coenzyme A + Decanoate (n-C10:0) + H+ in the cytosol. Fatty-acid-CoA thioesterase (decanoate) (EC 3.1.2.2), encoded by WP_003845639.1.
- ATP [cytosol] + Coenzyme A [cytosol] + Dodecanoate (n-C12:0) [periplasm] + H+ [periplasm] → AMP [cytosol] + Dodecanoyl-CoA (n-C12:0CoA) [cytosol] + H+ [cytosol] + Diphosphate [cytosol]. Fatty-acid-CoA ligase (dodecanoate transport via vectoral Co-A coupling), encoded by WP_003846166.1 or WP_003848659.1.
- Dodecanoyl-CoA (n-C12:0CoA) + H2O → Coenzyme A + Dodecanoate (n-C12:0) + H+ in the cytosol. Fatty-acid-CoA thioesterase (dodecanoate) (EC 3.1.2.2), encoded by WP_003845639.1.
- ATP [cytosol] + Coenzyme A [cytosol] + H+ [periplasm] + Tetradecanoate (n-C14:0) [periplasm] → AMP [cytosol] + H+ [cytosol] + Diphosphate [cytosol] + Tetradecanoyl-CoA (n-C14:0CoA) [cytosol]. Fatty-acid-CoA ligase (tetradecanoate transport via vectoral Co-A coupling), encoded by WP_003846166.1 or WP_003848659.1.
- H2O + Tetradecanoyl-CoA (n-C14:0CoA) → Coenzyme A + H+ + Tetradecanoate (n-C14:0) in the cytosol. Fatty-acid-CoA thioesterase (tetradecanoate) (EC 3.1.2.2), encoded by WP_003845639.1 or WP_050759869.1.
- ATP [cytosol] + Coenzyme A [cytosol] + H+ [periplasm] + Tetradecenoate (n-C14:1) [periplasm] → AMP [cytosol] + H+ [cytosol] + Diphosphate [cytosol] + Tetradecenoyl-CoA (n-C14:1CoA) [cytosol]. Fatty-acid-CoA ligase (tetradecenoate transport via vectoral Co-A coupling), encoded by WP_003846166.1 or WP_003848659.1.
- H2O + Tetradecenoyl-CoA (n-C14:1CoA) → Coenzyme A + H+ + Tetradecenoate (n-C14:1) in the cytosol. Fatty-acid-CoA thioesterase (tetradecenoate), encoded by WP_003845639.1.
- ATP [cytosol] + Coenzyme A [cytosol] + H+ [periplasm] + Hexadecanoate (n-C16:0) [periplasm] → AMP [cytosol] + H+ [cytosol] + Palmitoyl-CoA (n-C16:0CoA) [cytosol] + Diphosphate [cytosol]. Fatty-acid-CoA ligase (hexadecanoate transport via vectoral Co-A coupling), encoded by WP_003846166.1 or WP_003848659.1.
- H2O + Palmitoyl-CoA (n-C16:0CoA) → Coenzyme A + H+ + Hexadecanoate (n-C16:0) in the cytosol. Fatty-acid-CoA thioesterase (hexadecanoate) (EC 3.1.2.22), encoded by WP_003845639.1 or WP_050759869.1.
- Acyl carrier protein + ATP + Hexadecanoate (n-C16:0) → AMP + Palmitoyl-ACP (n-C16:0ACP) + Diphosphate in the cytosol. Acyl-[acyl-carrier-protein] synthetase  (n-C16:0) (EC 6.2.1.20), no gene assigned.
- ATP [cytosol] + Coenzyme A [cytosol] + H+ [periplasm] + Hexadecenoate (n-C16:1) [periplasm] → AMP [cytosol] + H+ [cytosol] + Hexadecenoyl-CoA (n-C16:1CoA) [cytosol] + Diphosphate [cytosol]. Fatty-acid-CoA ligase (hexadecenoate transport via vectoral Co-A coupling), encoded by WP_003846166.1 or WP_003848659.1.
- H2O + Hexadecenoyl-CoA (n-C16:1CoA) → Coenzyme A + H+ + Hexadecenoate (n-C16:1) in the cytosol. Fatty-acid-CoA thioesterase (hexadecenoate), encoded by WP_003845639.1 or WP_050759869.1.
- ATP [cytosol] + Coenzyme A [cytosol] + H+ [periplasm] + Octadecanoate (n-C18:0) [periplasm] → AMP [cytosol] + H+ [cytosol] + Diphosphate [cytosol] + Stearoyl-CoA (n-C18:0CoA) [cytosol]. Fatty-acid-CoA ligase (octadecanoate transport via vectoral Co-A coupling), encoded by WP_003846166.1 or WP_003848659.1.
- H2O + Stearoyl-CoA (n-C18:0CoA) → Coenzyme A + H+ + Octadecanoate (n-C18:0) in the cytosol. Fatty-acid-CoA thioesterase (octadecanoate) (EC 3.1.2.2), encoded by WP_003845639.1.
- ATP [cytosol] + Coenzyme A [cytosol] + H+ [periplasm] + Octadecenoate (n-C18:1) [periplasm] → AMP [cytosol] + H+ [cytosol] + Octadecenoyl-CoA (n-C18:1CoA) [cytosol] + Diphosphate [cytosol]. Fatty-acid-CoA ligase (octadecenoate transport via vectoral Co-A coupling), encoded by WP_003846166.1 or WP_003848659.1.
- H2O + Octadecenoyl-CoA (n-C18:1CoA) → Coenzyme A + H+ + Octadecenoate (n-C18:1) in the cytosol. Fatty-acid-CoA thioesterase (octadecenoate), encoded by WP_003845639.1.
- ATP [cytosol] + Coenzyme A [cytosol] + H+ [periplasm] + Hexanoate (n-C6:0) [periplasm] → AMP [cytosol] + H+ [cytosol] + Hexanoyl-CoA (n-C6:0CoA) [cytosol] + Diphosphate [cytosol]. Fatty-acid-CoA ligase (hexanoate transport via vectoral Co-A coupling), encoded by WP_003846166.1 or WP_003848659.1.
- H2O + Hexanoyl-CoA (n-C6:0CoA) → Coenzyme A + H+ + Hexanoate (n-C6:0) in the cytosol. Fatty-acid-CoA thioesterase (hexanoate), encoded by WP_003845639.1.
- ATP [cytosol] + Coenzyme A [cytosol] + H+ [periplasm] + Octanoate (n-C8:0) [periplasm] → AMP [cytosol] + H+ [cytosol] + Octanoyl-CoA (n-C8:0CoA) [cytosol] + Diphosphate [cytosol]. Fatty-acid-CoA ligase (octanoate transport via vectoral Co-A coupling), encoded by WP_003846166.1 or WP_003848659.1.
- H2O + Octanoyl-CoA (n-C8:0CoA) → Coenzyme A + H+ + Octanoate (n-C8:0) in the cytosol. Fatty-acid-CoA thioesterase (octanoate), encoded by WP_003845639.1.
- Acetyl-CoA + D-Glucosamine 1-phosphate → N-Acetyl-D-glucosamine 1-phosphate + Coenzyme A + H+ in the cytosol. Glucosamine-1-phosphate N-acetyltransferase (EC 2.3.1.157), encoded by WP_040354873.1.
- N-Acetyl-D-glucosamine 1-phosphate + H+ + UTP → Diphosphate + UDP-N-acetyl-D-glucosamine in the cytosol. UDP-N-acetylglucosamine diphosphorylase (EC 2.7.7.23), encoded by WP_040354873.1.
- Phosphoenolpyruvate + UDP-N-acetyl-D-glucosamine → Phosphate + UDP-N-acetyl-3-O-(1-carboxyvinyl)-D-glucosamine in the cytosol. UDP-N-acetylglucosamine 1-carboxyvinyltransferase (EC 2.5.1.7), encoded by WP_003847510.1.
- H+ + Nicotinamide adenine dinucleotide phosphate - reduced + UDP-N-acetyl-3-O-(1-carboxyvinyl)-D-glucosamine → Nicotinamide adenine dinucleotide phosphate + UDP-N-acetylmuramate in the cytosol. UDP-N-acetylenolpyruvoylglucosamine reductase (EC 1.3.1.98), encoded by WP_040355120.1.
- L-Alanine + ATP + UDP-N-acetylmuramate → ADP + H+ + Phosphate + UDP-N-acetylmuramoyl-L-alanine in the cytosol. UDP-N-acetylmuramoyl-L-alanine synthetase (EC 6.3.2.8), encoded by WP_003845226.1.
- ATP + D-Glutamate + UDP-N-acetylmuramoyl-L-alanine → ADP + H+ + Phosphate + UDP-N-acetylmuramoyl-L-alanyl-D-glutamate in the cytosol. UDP-N-acetylmuramoyl-L-alanyl-D-glutamate synthetase (EC 6.3.2.9), encoded by WP_003845222.1.
- Meso-2,6-Diaminoheptanedioate + ATP + UDP-N-acetylmuramoyl-L-alanyl-D-glutamate → ADP + H+ + Phosphate + UDP-N-acetylmuramoyl-L-alanyl-D-gamma-glutamyl-meso-2,6-diaminopimelate in the cytosol. UDP-N-acetylmuramoyl-L-alanyl-D-glutamyl-meso-2,6-diaminopimelate synthetase (EC 6.3.2.13), encoded by WP_003845219.1 or WP_003846055.1.
- D-Glucose 1-phosphate + H+ + UTP → Diphosphate + UDPglucose in the cytosol. UTP-glucose-1-phosphate uridylyltransferase (irreversible) (EC 2.7.7.9), encoded by WP_003846430.1.
- H2O + 2 Nicotinamide adenine dinucleotide + UDPglucose → 3 H+ + 2 Nicotinamide adenine dinucleotide - reduced + UDP-D-glucuronate in the cytosol. UDPglucose 6-dehydrogenase (EC 1.1.1.22), encoded by WP_040355590.1.
- D-Fructose 6-phosphate + L-Glutamine → D-Glucosamine 6-phosphate + L-Glutamate in the cytosol. Glutamine-fructose-6-phosphate transaminase (EC 2.6.1.16), encoded by WP_003848211.1.
- D-Glucosamine 1-phosphate ⇌ D-Glucosamine 6-phosphate in the cytosol. Phosphoglucosamine mutase (EC 5.4.2.10), encoded by WP_003847142.1.
- D-Glutamate ⇌ L-Glutamate in the cytosol. Glutamate racemase (EC 5.1.1.3), encoded by WP_003847194.1.
- H2O + 1D-myo-Inositol 1-phosphate → Myo-Inositol + Phosphate in the cytosol. Myo-inositol 1-phosphatase (EC 3.1.3.25), encoded by WP_003845295.1 or WP_003845571.1.
- 2 Undecaprenyl-diphospho-N-acetylmuramoyl-(N-acetylglucosamine)-L-ala-D-glu-meso-2,6-diaminopimeloyl-D-ala-D-ala → 2 H+ + Two linked disacharide pentapeptide murein units (uncrosslinked, middle of chain) + 2 Undecaprenyl diphosphate in the extracellular space. Murein polymerizing transglycosylase, encoded by WP_003846098.1.
- Two linked disacharide pentapeptide murein units (uncrosslinked, middle of chain) → D-Alanine + Two disacharide linked murein units, pentapeptide crosslinked tetrapeptide (A2pm->D-ala) (middle of chain) in the extracellular space. Murein crosslinking transpeptidase 1A:(A2pm->D-ala) (periplasm), encoded by WP_003846098.1.
- Two linked disacharide pentapeptide murein units (uncrosslinked, middle of chain) → D-Alanyl-D-alanine + Two disacharide linked murein units, pentapeptide corsslinked tripeptide (A2pm->A2pm) (middle of chain) in the extracellular space. Murein crosslinking transpeptidase 1B:(A2pm->A2pm) (periplasm), encoded by WP_003846098.1.
- Two linked disacharide pentapeptide murein units (uncrosslinked, middle of chain) + Undecaprenyl-diphospho-N-acetylmuramoyl-(N-acetylglucosamine)-L-ala-D-glu-meso-2,6-diaminopimeloyl-D-ala-D-ala → H+ + Three linked disacharide pentapeptide murein units (uncrosslinked, middle of chain) + Undecaprenyl diphosphate in the extracellular space. Murein polymerizing transglycosylase 2 (three linked units), encoded by WP_003846098.1.
- Three linked disacharide pentapeptide murein units (uncrosslinked, middle of chain) → 2 D-Alanine + Three disacharide linked murein units (pentapeptide crosslinked tetrapeptide (A2pm->D-ala) tetrapeptide corsslinked tetrapeptide (A2pm->D-ala)) (middle of chain) in the extracellular space. Murein crosslinking transpeptidase 1A:(A2pm->D-ala) (periplasm), encoded by WP_003846098.1.
- DTDP-4-dehydro-6-deoxy-L-mannose + H+ + Nicotinamide adenine dinucleotide phosphate - reduced → DTDP-L-rhamnose + Nicotinamide adenine dinucleotide phosphate in the cytosol. DTDP-4-dehydrorhamnose reductase (EC 1.1.1.133), encoded by WP_003846174.1.
- H2O + Undecaprenyl diphosphate → H+ + Phosphate + Undecaprenyl phosphate in the cytosol. Undecaprenyl-diphosphatase, encoded by WP_040354682.1.
- GDP-D-mannose + H2O → GMP + 2 H+ + D-Mannose 1-phosphate in the cytosol. GDP-mannose phyrophosphatase (EC 3.6.1.21), no gene assigned.
- GDP + H+ + D-Mannose 1-phosphate → GDP-D-mannose + Phosphate in the cytosol. Mannose-1-phosphate guanylyltransferase (GDP) (EC 2.7.7.22), encoded by WP_003847343.1.

Genes: WP_003845228.1, WP_003848883.1, WP_003845639.1, WP_050759869.1, WP_003846166.1, WP_003848659.1, WP_040354873.1, WP_003846430.1, WP_003848211.1, WP_003847194.1, WP_003847343.1, WP_003846098.1, WP_003845295.1, WP_003845571.1, WP_003845221.1, WP_003847142.1, WP_003846174.1, WP_003845219.1, WP_003846055.1, WP_003847510.1, WP_003845225.1, WP_003845222.1, WP_003845226.1, WP_040355120.1, WP_040354682.1, WP_040355590.1, WP_003845220.1

Subsystem: Cell Envelope Biosynthesis